# Metabolic pathways - Mesorhizobium jarvisii (part 1 of 10)
KEGG pathway mjr01100
Organism: Mesorhizobium jarvisii (Prokaryotes > Bacteria > Alphaproteobacteria > Mesorhizobium)
Genes are placed on KEGG's reference pathway by orthology. The organism may not use every step.
Class: Pathway map

[Fatty acid biosynthesis, elongation (module M00083, complete in this genome)]
(1) Acetyl-[acyl-carrier protein] + Malonyl-[acyl-carrier protein] <=> Acetoacetyl-[acp]. Acetyl-[acyl-carrier protein] + Malonyl-[acyl-carrier protein] <=> Acetoacetyl-[acp] + CO2 + Acyl-carrier protein (R04355, EC 2.3.1.179, 2.3.1.41). Catalysed by 3-oxoacyl-[acyl-carrier-protein] synthase I: EB229_00055, EB229_15475; 3-oxoacyl-[acyl-carrier-protein] synthase II: EB229_20190, EB229_20195, fabF (EB229_27260).
(2) Acetoacetyl-[acp] <=> (3R)-3-Hydroxybutanoyl-[acyl-carrier protein]. (3R)-3-Hydroxybutanoyl-[acyl-carrier protein] + NADP+ <=> Acetoacetyl-[acp] + NADPH + H+ (R04533, EC 1.1.1.100). Catalysed by 3-oxoacyl-[acyl-carrier protein] reductase: EB229_02630, EB229_09960, EB229_10995, EB229_12990, EB229_13610, EB229_13615, fabG (EB229_15570), EB229_17030, EB229_18585, EB229_21540, EB229_22900, EB229_24930, fabG (EB229_27270), EB229_31090, fabG (EB229_33545).
(3) (3R)-3-Hydroxybutanoyl-[acyl-carrier protein] <=> But-2-enoyl-[acyl-carrier protein]. (3R)-3-Hydroxybutanoyl-[acyl-carrier protein] <=> But-2-enoyl-[acyl-carrier protein] + H2O (R04428, EC 4.2.1.59). Catalysed by 3-hydroxyacyl-[acyl-carrier protein] dehydratase / trans-2-decenoyl-[acyl-carrier protein] isomerase: EB229_00050; 3-hydroxyacyl-[acyl-carrier-protein] dehydratase: fabZ (EB229_22480).
(4) But-2-enoyl-[acyl-carrier protein] <=> Butyryl-[acp]. Butyryl-[acp] + NAD+ <=> But-2-enoyl-[acyl-carrier protein] + NADH + H+ (R04429, EC 1.3.1.9). Catalysed by enoyl-[acyl-carrier protein] reductase I: fabI (EB229_00060), fabI (EB229_28850). Alternatively: Butyryl-[acp] + NADP+ <=> But-2-enoyl-[acyl-carrier protein] + NADPH + H+ (R04430, EC 1.3.1.10). Catalysed by enoyl-[acyl-carrier protein] reductase I: fabI.
(5) Butyryl-[acp] + Malonyl-[acyl-carrier protein] <=> 3-Oxohexanoyl-[acp]. Butyryl-[acp] + Malonyl-[acyl-carrier protein] <=> 3-Oxohexanoyl-[acp] + CO2 + Acyl-carrier protein (R04952, EC 2.3.1.179, 2.3.1.41). Catalysed by 3-oxoacyl-[acyl-carrier-protein] synthase I: EB229_00055, EB229_15475; 3-oxoacyl-[acyl-carrier-protein] synthase II: EB229_20190, EB229_20195, fabF.
(6) 3-Oxohexanoyl-[acp] <=> (3R)-3-Hydroxyhexanoyl-[acyl-carrier protein]. (3R)-3-Hydroxyhexanoyl-[acyl-carrier protein] + NADP+ <=> 3-Oxohexanoyl-[acp] + NADPH + H+ (R04953, EC 1.1.1.100). Catalysed by 3-oxoacyl-[acyl-carrier protein] reductase: EB229_02630, EB229_09960, EB229_10995, EB229_12990, EB229_13610, EB229_13615, fabG, EB229_17030, EB229_18585, EB229_21540, EB229_22900, EB229_24930, EB229_31090.
(7) (3R)-3-Hydroxyhexanoyl-[acyl-carrier protein] <=> trans-Hex-2-enoyl-[acp]. (3R)-3-Hydroxyhexanoyl-[acyl-carrier protein] <=> trans-Hex-2-enoyl-[acp] + H2O (R04954, EC 4.2.1.59). Catalysed by 3-hydroxyacyl-[acyl-carrier protein] dehydratase / trans-2-decenoyl-[acyl-carrier protein] isomerase: EB229_00050; 3-hydroxyacyl-[acyl-carrier-protein] dehydratase: fabZ.
(8) trans-Hex-2-enoyl-[acp] <=> Hexanoyl-[acp]. Hexanoyl-[acp] + NAD+ <=> trans-Hex-2-enoyl-[acp] + NADH + H+ (R04955, EC 1.3.1.9). Catalysed by enoyl-[acyl-carrier protein] reductase I: fabI. Alternatively: Hexanoyl-[acp] + NADP+ <=> trans-Hex-2-enoyl-[acp] + NADPH + H+ (R04956, EC 1.3.1.10). Catalysed by enoyl-[acyl-carrier protein] reductase I: fabI.
(9) Hexanoyl-[acp] + Malonyl-[acyl-carrier protein] <=> 3-Oxooctanoyl-[acp]. Hexanoyl-[acp] + Malonyl-[acyl-carrier protein] <=> 3-Oxooctanoyl-[acp] + CO2 + Acyl-carrier protein (R04957, EC 2.3.1.179, 2.3.1.41). Catalysed by 3-oxoacyl-[acyl-carrier-protein] synthase I: EB229_00055, EB229_15475; 3-oxoacyl-[acyl-carrier-protein] synthase II: EB229_20190, EB229_20195, fabF.
(10) 3-Oxooctanoyl-[acp] <=> (3R)-3-Hydroxyoctanoyl-[acyl-carrier protein]. (3R)-3-Hydroxyoctanoyl-[acyl-carrier protein] + NADP+ <=> 3-Oxooctanoyl-[acp] + NADPH + H+ (R04536, EC 1.1.1.100). Catalysed by 3-oxoacyl-[acyl-carrier protein] reductase: EB229_02630, EB229_09960, EB229_10995, EB229_12990, EB229_13610, EB229_13615, fabG, EB229_17030, EB229_18585, EB229_21540, EB229_22900, EB229_24930, EB229_31090.
(11) (3R)-3-Hydroxyoctanoyl-[acyl-carrier protein] <=> trans-Oct-2-enoyl-[acp]. (3R)-3-Hydroxyoctanoyl-[acyl-carrier protein] <=> trans-Oct-2-enoyl-[acp] + H2O (R04537, EC 4.2.1.59). Catalysed by 3-hydroxyacyl-[acyl-carrier protein] dehydratase / trans-2-decenoyl-[acyl-carrier protein] isomerase: EB229_00050; 3-hydroxyacyl-[acyl-carrier-protein] dehydratase: fabZ.
(12) trans-Oct-2-enoyl-[acp] <=> Octanoyl-[acp]. Octanoyl-[acp] + NAD+ <=> trans-Oct-2-enoyl-[acp] + NADH + H+ (R04958, EC 1.3.1.9). Catalysed by enoyl-[acyl-carrier protein] reductase I: fabI. Alternatively: Octanoyl-[acp] + NADP+ <=> trans-Oct-2-enoyl-[acp] + NADPH + H+ (R04959, EC 1.3.1.10). Catalysed by enoyl-[acyl-carrier protein] reductase I: fabI.
(13) Octanoyl-[acp] + Malonyl-[acyl-carrier protein] <=> 3-Oxodecanoyl-[acp]. Octanoyl-[acp] + Malonyl-[acyl-carrier protein] <=> 3-Oxodecanoyl-[acp] + CO2 + Acyl-carrier protein (R04960, EC 2.3.1.179, 2.3.1.41). Catalysed by 3-oxoacyl-[acyl-carrier-protein] synthase I: EB229_00055, EB229_15475; 3-oxoacyl-[acyl-carrier-protein] synthase II: EB229_20190, EB229_20195, fabF.
(14) 3-Oxodecanoyl-[acp] <=> (3R)-3-Hydroxydecanoyl-[acyl-carrier protein]. (3R)-3-Hydroxydecanoyl-[acyl-carrier protein] + NADP+ <=> 3-Oxodecanoyl-[acp] + NADPH (R04534, EC 1.1.1.100). Catalysed by 3-oxoacyl-[acyl-carrier protein] reductase: EB229_02630, EB229_09960, EB229_10995, EB229_12990, EB229_13610, EB229_13615, fabG, EB229_17030, EB229_18585, EB229_21540, EB229_22900, EB229_24930, EB229_31090.
(15) (3R)-3-Hydroxydecanoyl-[acyl-carrier protein] <=> trans-Dec-2-enoyl-[acp]. (3R)-3-Hydroxydecanoyl-[acyl-carrier protein] <=> trans-Dec-2-enoyl-[acp] + H2O (R04535, EC 4.2.1.59). Catalysed by 3-hydroxyacyl-[acyl-carrier protein] dehydratase / trans-2-decenoyl-[acyl-carrier protein] isomerase: EB229_00050; 3-hydroxyacyl-[acyl-carrier-protein] dehydratase: fabZ.
(16) trans-Dec-2-enoyl-[acp] <=> Decanoyl-[acp]. Decanoyl-[acp] + NAD+ <=> trans-Dec-2-enoyl-[acp] + NADH + H+ (R04961, EC 1.3.1.9). Catalysed by enoyl-[acyl-carrier protein] reductase I: fabI. Alternatively: Decanoyl-[acp] + NADP+ <=> trans-Dec-2-enoyl-[acp] + NADPH + H+ (R04962, EC 1.3.1.10). Catalysed by enoyl-[acyl-carrier protein] reductase I: fabI.
(17) Decanoyl-[acp] + Malonyl-[acyl-carrier protein] <=> 3-Oxododecanoyl-[acp]. Decanoyl-[acp] + Malonyl-[acyl-carrier protein] <=> 3-Oxododecanoyl-[acp] + CO2 + Acyl-carrier protein (R04963, EC 2.3.1.179, 2.3.1.41). Catalysed by 3-oxoacyl-[acyl-carrier-protein] synthase I: EB229_00055, EB229_15475; 3-oxoacyl-[acyl-carrier-protein] synthase II: EB229_20190, EB229_20195, fabF.
(18) 3-Oxododecanoyl-[acp] <=> (3R)-3-Hydroxydodecanoyl-[acyl-carrier protein]. (3R)-3-Hydroxydodecanoyl-[acyl-carrier protein] + NADP+ <=> 3-Oxododecanoyl-[acp] + NADPH + H+ (R04964, EC 1.1.1.100). Catalysed by 3-oxoacyl-[acyl-carrier protein] reductase: EB229_02630, EB229_09960, EB229_10995, EB229_12990, EB229_13610, EB229_13615, fabG, EB229_17030, EB229_18585, EB229_21540, EB229_22900, EB229_24930, EB229_31090.
(19) (3R)-3-Hydroxydodecanoyl-[acyl-carrier protein] <=> trans-Dodec-2-enoyl-[acp]. (3R)-3-Hydroxydodecanoyl-[acyl-carrier protein] <=> trans-Dodec-2-enoyl-[acp] + H2O (R04965, EC 4.2.1.59). Catalysed by 3-hydroxyacyl-[acyl-carrier protein] dehydratase / trans-2-decenoyl-[acyl-carrier protein] isomerase: EB229_00050; 3-hydroxyacyl-[acyl-carrier-protein] dehydratase: fabZ.
(20) trans-Dodec-2-enoyl-[acp] <=> Dodecanoyl-[acyl-carrier protein]. Dodecanoyl-[acyl-carrier protein] + NAD+ <=> trans-Dodec-2-enoyl-[acp] + NADH + H+ (R04724, EC 1.3.1.9). Catalysed by enoyl-[acyl-carrier protein] reductase I: fabI. Alternatively: Dodecanoyl-[acyl-carrier protein] + NADP+ <=> trans-Dodec-2-enoyl-[acp] + NADPH + H+ (R04725, EC 1.3.1.10). Catalysed by enoyl-[acyl-carrier protein] reductase I: fabI.
(21) Dodecanoyl-[acyl-carrier protein] + Malonyl-[acyl-carrier protein] <=> 3-Oxotetradecanoyl-[acp]. Dodecanoyl-[acyl-carrier protein] + Malonyl-[acyl-carrier protein] <=> 3-Oxotetradecanoyl-[acp] + CO2 + Acyl-carrier protein (R04726, EC 2.3.1.179, 2.3.1.41). Catalysed by 3-oxoacyl-[acyl-carrier-protein] synthase I: EB229_00055, EB229_15475; 3-oxoacyl-[acyl-carrier-protein] synthase II: EB229_20190, EB229_20195, fabF.
(22) 3-Oxotetradecanoyl-[acp] <=> (3R)-3-Hydroxytetradecanoyl-[acyl-carrier protein]. (3R)-3-Hydroxytetradecanoyl-[acyl-carrier protein] + NADP+ <=> 3-Oxotetradecanoyl-[acp] + NADPH + H+ (R04566, EC 1.1.1.100). Catalysed by 3-oxoacyl-[acyl-carrier protein] reductase: EB229_02630, EB229_09960, EB229_10995, EB229_12990, EB229_13610, EB229_13615, fabG, EB229_17030, EB229_18585, EB229_21540, EB229_22900, EB229_24930, EB229_31090.
(23) (3R)-3-Hydroxytetradecanoyl-[acyl-carrier protein] <=> trans-Tetradec-2-enoyl-[acp]. (3R)-3-Hydroxytetradecanoyl-[acyl-carrier protein] <=> trans-Tetradec-2-enoyl-[acp] + H2O (R04568, EC 4.2.1.59). Catalysed by 3-hydroxyacyl-[acyl-carrier protein] dehydratase / trans-2-decenoyl-[acyl-carrier protein] isomerase: EB229_00050; 3-hydroxyacyl-[acyl-carrier-protein] dehydratase: fabZ.
(24) trans-Tetradec-2-enoyl-[acp] <=> Tetradecanoyl-[acp]. Tetradecanoyl-[acp] + NAD+ <=> trans-Tetradec-2-enoyl-[acp] + NADH + H+ (R04966, EC 1.3.1.9). Catalysed by enoyl-[acyl-carrier protein] reductase I: fabI. Alternatively: Tetradecanoyl-[acp] + NADP+ <=> trans-Tetradec-2-enoyl-[acp] + NADPH + H+ (R04967, EC 1.3.1.10). Catalysed by enoyl-[acyl-carrier protein] reductase I: fabI.
(25) Tetradecanoyl-[acp] + Malonyl-[acyl-carrier protein] <=> 3-Oxohexadecanoyl-[acp]. Tetradecanoyl-[acp] + Malonyl-[acyl-carrier protein] <=> 3-Oxohexadecanoyl-[acp] + CO2 + Acyl-carrier protein (R04968, EC 2.3.1.179, 2.3.1.41). Catalysed by 3-oxoacyl-[acyl-carrier-protein] synthase I: EB229_00055, EB229_15475; 3-oxoacyl-[acyl-carrier-protein] synthase II: EB229_20190, EB229_20195, fabF.
(26) 3-Oxohexadecanoyl-[acp] <=> (3R)-3-Hydroxypalmitoyl-[acyl-carrier protein]. (3R)-3-Hydroxypalmitoyl-[acyl-carrier protein] + NADP+ <=> 3-Oxohexadecanoyl-[acp] + NADPH + H+ (R04543, EC 1.1.1.100). Catalysed by 3-oxoacyl-[acyl-carrier protein] reductase: EB229_02630, EB229_09960, EB229_10995, EB229_12990, EB229_13610, EB229_13615, fabG, EB229_17030, EB229_18585, EB229_21540, EB229_22900, EB229_24930, EB229_31090.
(27) (3R)-3-Hydroxypalmitoyl-[acyl-carrier protein] <=> trans-Hexadec-2-enoyl-[acp]. (3R)-3-Hydroxypalmitoyl-[acyl-carrier protein] <=> trans-Hexadec-2-enoyl-[acp] + H2O (R04544, EC 4.2.1.59). Catalysed by 3-hydroxyacyl-[acyl-carrier protein] dehydratase / trans-2-decenoyl-[acyl-carrier protein] isomerase: EB229_00050; 3-hydroxyacyl-[acyl-carrier-protein] dehydratase: fabZ.
(28) trans-Hexadec-2-enoyl-[acp] <=> Hexadecanoyl-[acp]. Hexadecanoyl-[acp] + NAD+ <=> trans-Hexadec-2-enoyl-[acp] + NADH + H+ (R04969, EC 1.3.1.9). Catalysed by enoyl-[acyl-carrier protein] reductase I: fabI. Alternatively: Hexadecanoyl-[acp] + NADP+ <=> trans-Hexadec-2-enoyl-[acp] + NADPH + H+ (R04970, EC 1.3.1.10). Catalysed by enoyl-[acyl-carrier protein] reductase I: fabI.

[Pentose phosphate pathway (Pentose phosphate cycle) (module M00004, complete in this genome)]
(1) beta-D-Glucose 6-phosphate <=> D-Glucono-1,5-lactone 6-phosphate. beta-D-Glucose 6-phosphate + NADP+ <=> D-Glucono-1,5-lactone 6-phosphate + NADPH + H+ (R02736, EC 1.1.1.363, 1.1.1.49). Catalysed by glucose-6-phosphate 1-dehydrogenase: zwf (EB229_05560), zwf (EB229_12985). Alternatively: beta-D-Glucose 6-phosphate + NAD+ <=> D-Glucono-1,5-lactone 6-phosphate + NADH + H+ (R10907, EC 1.1.1.363). Catalysed by glucose-6-phosphate 1-dehydrogenase: zwf.
(2) D-Glucono-1,5-lactone 6-phosphate <=> 6-Phospho-D-gluconate. D-Glucono-1,5-lactone 6-phosphate + H2O <=> 6-Phospho-D-gluconate (R02035, EC 3.1.1.31). Catalysed by 6-phosphogluconolactonase: pgl (EB229_12980).
(3) 6-Phospho-D-gluconate <=> D-Ribulose 5-phosphate. 6-Phospho-D-gluconate + NADP+ <=> D-Ribulose 5-phosphate + CO2 + NADPH + H+ (R01528, EC 1.1.1.44). Catalysed by 6-phosphogluconate dehydrogenase: gnd (EB229_05565), gndA (EB229_08935). Alternatively: 6-Phospho-D-gluconate + NAD+ <=> D-Ribulose 5-phosphate + CO2 + NADH + H+ (R10221, EC 1.1.1.343). Catalysed by 6-phosphogluconate dehydrogenase: gnd, gndA.
(4) D-Ribulose 5-phosphate <=> D-Xylulose 5-phosphate (R01529, EC 5.1.3.1). Catalysed by ribulose-phosphate 3-epimerase: EB229_03575, EB229_30035.
(5) From the product of step 3: D-Ribulose 5-phosphate <=> D-Ribose 5-phosphate. D-Ribose 5-phosphate <=> D-Ribulose 5-phosphate (R01056, EC 5.3.1.6). Catalysed by ribose 5-phosphate isomerase A: rpiA (EB229_22935).
(6) D-Ribose 5-phosphate + D-Xylulose 5-phosphate <=> Sedoheptulose 7-phosphate + D-Glyceraldehyde 3-phosphate. Sedoheptulose 7-phosphate + D-Glyceraldehyde 3-phosphate <=> D-Ribose 5-phosphate + D-Xylulose 5-phosphate (R01641, EC 2.2.1.1). Catalysed by transketolase: EB229_02565, EB229_02570, tkt (EB229_07215).
(7) Sedoheptulose 7-phosphate + D-Glyceraldehyde 3-phosphate <=> D-Erythrose 4-phosphate + D-Fructose 6-phosphate (R08575, EC 2.2.1.2). Catalysed by transaldolase: fsa (EB229_06055).
(8) D-Erythrose 4-phosphate + D-Xylulose 5-phosphate <=> D-Fructose 6-phosphate + D-Glyceraldehyde 3-phosphate. D-Fructose 6-phosphate + D-Glyceraldehyde 3-phosphate <=> D-Erythrose 4-phosphate + D-Xylulose 5-phosphate (R01067, EC 2.2.1.1). Catalysed by transketolase: EB229_02565, EB229_02570, tkt.
(9) D-Fructose 6-phosphate <=> alpha-D-Glucose 6-phosphate. alpha-D-Glucose 6-phosphate <=> D-Fructose 6-phosphate (R13199, EC 5.3.1.9). Catalysed by glucose-6-phosphate isomerase: EB229_00610.
(10) alpha-D-Glucose 6-phosphate <=> beta-D-Glucose 6-phosphate (R02739, EC 5.3.1.9). Catalysed by glucose-6-phosphate isomerase: EB229_00610.

[Citrate cycle (TCA cycle, Krebs cycle) (module M00009, complete in this genome)]
(1) Acetyl-CoA + Oxaloacetate <=> Citrate. Citrate + CoA <=> Acetyl-CoA + H2O + Oxaloacetate (R00351, EC 2.3.3.1). Catalysed by citrate synthase: EB229_06810, EB229_06815, gltA (EB229_22500).
(2) Citrate <=> Isocitrate. Citrate <=> cis-Aconitate + H2O (R01325, EC 4.2.1.3). Catalysed by aconitate hydratase A / 2-methylisocitrate dehydratase: acnA (EB229_05085). Then: Isocitrate <=> cis-Aconitate + H2O (R01900, EC 4.2.1.3). Catalysed by aconitate hydratase A / 2-methylisocitrate dehydratase: acnA. Alternatively: Citrate <=> Isocitrate (R01324, EC 4.2.1.3). Catalysed by aconitate hydratase A / 2-methylisocitrate dehydratase: acnA.
(3) Isocitrate <=> 2-Oxoglutarate. Isocitrate + NADP+ <=> Oxalosuccinate + NADPH + H+ (R01899, EC 1.1.1.42). Catalysed by isocitrate dehydrogenase: EB229_24725. Then: Oxalosuccinate <=> 2-Oxoglutarate + CO2 (R00268, EC 1.1.1.42). Catalysed by isocitrate dehydrogenase: EB229_24725. Alternatively: Isocitrate + NADP+ <=> 2-Oxoglutarate + CO2 + NADPH + H+ (R00267, EC 1.1.1.42). Catalysed by isocitrate dehydrogenase: EB229_24725.
(4) 2-Oxoglutarate + Enzyme N6-(lipoyl)lysine => [Dihydrolipoyllysine-residue succinyltransferase] S-succinyldihydrolipoyllysine. 2-Oxoglutarate + Thiamin diphosphate <=> 3-Carboxy-1-hydroxypropyl-ThPP + CO2 (R00621, EC 1.2.4.2). Catalysed by 2-oxoglutarate dehydrogenase E1 component: EB229_05210. Then: 3-Carboxy-1-hydroxypropyl-ThPP + Enzyme N6-(lipoyl)lysine <=> [Dihydrolipoyllysine-residue succinyltransferase] S-succinyldihydrolipoyllysine + Thiamin diphosphate (R03316, EC 1.2.4.2). Catalysed by 2-oxoglutarate dehydrogenase E1 component: EB229_05210. Alternatively: 2-Oxoglutarate + Enzyme N6-(lipoyl)lysine <=> [Dihydrolipoyllysine-residue succinyltransferase] S-succinyldihydrolipoyllysine + CO2 (R01700, EC 1.2.4.2). Catalysed by 2-oxoglutarate dehydrogenase E1 component: EB229_05210.
(5) [Dihydrolipoyllysine-residue succinyltransferase] S-succinyldihydrolipoyllysine => Succinyl-CoA + Enzyme N6-(dihydrolipoyl)lysine. Succinyl-CoA + Enzyme N6-(dihydrolipoyl)lysine <=> CoA + [Dihydrolipoyllysine-residue succinyltransferase] S-succinyldihydrolipoyllysine (R02570, EC 2.3.1.61). Catalysed by 2-oxoglutarate dehydrogenase E2 component (dihydrolipoamide succinyltransferase): odhB (EB229_05215).
(6) Enzyme N6-(dihydrolipoyl)lysine <=> Enzyme N6-(lipoyl)lysine. Enzyme N6-(dihydrolipoyl)lysine + NAD+ <=> Enzyme N6-(lipoyl)lysine + NADH + H+ (R07618, EC 1.8.1.4). Catalysed by dihydrolipoyl dehydrogenase: lpdA (EB229_04570), EB229_05230, lpdA (EB229_23300).
(7) Succinyl-CoA <=> Succinate. ATP + Succinate + CoA <=> ADP + Orthophosphate + Succinyl-CoA (R00405, EC 6.2.1.5). Catalysed by succinyl-CoA synthetase alpha subunit: sucD (EB229_05205); succinyl-CoA synthetase beta subunit: EB229_05190.
(8) Succinate <=> Fumarate. Quinone + Succinate <=> Hydroquinone + Fumarate (R02164, EC 1.3.5.1). Catalysed by succinate dehydrogenase flavoprotein subunit: EB229_05340; succinate dehydrogenase iron-sulfur subunit: EB229_05350; succinate dehydrogenase cytochrome b subunit: sdhC (EB229_05330); succinate dehydrogenase membrane anchor subunit: sdhD (EB229_05335).
(9) Fumarate <=> (S)-Malate. (S)-Malate <=> Fumarate + H2O (R01082, EC 4.2.1.2). Catalysed by fumarate hydratase, class I: EB229_32405; fumarate hydratase, class II: fumC (EB229_26655).
(10) (S)-Malate <=> Oxaloacetate. (S)-Malate + NAD+ <=> Oxaloacetate + NADH + H+ (R00342, EC 1.1.1.37). Catalysed by malate dehydrogenase: mdh (EB229_05185).

[Valine/isoleucine biosynthesis, pyruvate => valine / 2-oxobutanoate => isoleucine (module M00019, complete in this genome)]
(1) Pyruvate <=> (S)-2-Acetolactate. (S)-2-Acetolactate + CO2 <=> 2 Pyruvate (R00226, EC 2.2.1.6). Catalysed by acetolactate synthase I/II/III large subunit: EB229_01520, EB229_07935, EB229_18465, EB229_19200, EB229_30405; acetolactate synthase I/III small subunit: ilvN (EB229_19205).
(2) (S)-2-Acetolactate <=> 3-Hydroxy-3-methyl-2-oxobutanoic acid (R05071, EC 1.1.1.86). Catalysed by ketol-acid reductoisomerase: ilvC (EB229_19310).
(3) 3-Hydroxy-3-methyl-2-oxobutanoic acid => (R)-2,3-Dihydroxy-3-methylbutanoate. (R)-2,3-Dihydroxy-3-methylbutanoate + NADP+ <=> 3-Hydroxy-3-methyl-2-oxobutanoic acid + NADPH + H+ (R04440, EC 1.1.1.86). Catalysed by ketol-acid reductoisomerase: ilvC.
  Alternative to steps 2-3: (S)-2-Acetolactate => (R)-2,3-Dihydroxy-3-methylbutanoate. (R)-2,3-Dihydroxy-3-methylbutanoate + NADP+ <=> (S)-2-Acetolactate + NADPH + H+ (R04439, EC 1.1.1.86). Catalysed by ketol-acid reductoisomerase: ilvC.
(4) (R)-2,3-Dihydroxy-3-methylbutanoate <=> 3-Methyl-2-oxobutanoic acid. (R)-2,3-Dihydroxy-3-methylbutanoate <=> 3-Methyl-2-oxobutanoic acid + H2O (R04441, EC 4.2.1.9). Catalysed by dihydroxy-acid dehydratase: EB229_00840, ilvD (EB229_20520).
(5) 3-Methyl-2-oxobutanoic acid <=> L-Valine. L-Valine + 2-Oxoglutarate <=> 3-Methyl-2-oxobutanoic acid + L-Glutamate (R01214, EC 2.6.1.42). Catalysed by branched-chain amino acid aminotransferase: EB229_11445, EB229_28125.
(6) New starting compound: 2-Oxobutanoate <=> (S)-2-Aceto-2-hydroxybutanoate. Pyruvate + 2-Oxobutanoate <=> (S)-2-Aceto-2-hydroxybutanoate + CO2 (R08648, EC 2.2.1.6). Catalysed by acetolactate synthase I/II/III large subunit: EB229_01520, EB229_07935, EB229_18465, EB229_19200, EB229_30405; acetolactate synthase I/III small subunit: ilvN.
(7) (S)-2-Aceto-2-hydroxybutanoate <=> (R)-3-Hydroxy-3-methyl-2-oxopentanoate (R05069, EC 1.1.1.86). Catalysed by ketol-acid reductoisomerase: ilvC.
(8) (R)-3-Hydroxy-3-methyl-2-oxopentanoate => (R)-2,3-Dihydroxy-3-methylpentanoate. (R)-2,3-Dihydroxy-3-methylpentanoate + NADP+ <=> (R)-3-Hydroxy-3-methyl-2-oxopentanoate + NADPH + H+ (R05068, EC 1.1.1.86). Catalysed by ketol-acid reductoisomerase: ilvC.
(9) (R)-2,3-Dihydroxy-3-methylpentanoate <=> (S)-3-Methyl-2-oxopentanoic acid. (R)-2,3-Dihydroxy-3-methylpentanoate <=> (S)-3-Methyl-2-oxopentanoic acid + H2O (R05070, EC 4.2.1.9). Catalysed by dihydroxy-acid dehydratase: EB229_00840, ilvD.
(10) (S)-3-Methyl-2-oxopentanoic acid <=> L-Isoleucine. L-Isoleucine + 2-Oxoglutarate <=> (S)-3-Methyl-2-oxopentanoic acid + L-Glutamate (R02199, EC 2.6.1.42). Catalysed by branched-chain amino acid aminotransferase: EB229_11445, EB229_28125.

[De novo purine biosynthesis, PRPP + glutamine => IMP (module M00048, complete in this genome)]
(1) 5-Phospho-alpha-D-ribose 1-diphosphate + L-Glutamine <=> 5-Phosphoribosylamine. 5-Phosphoribosylamine + Diphosphate + L-Glutamate <=> L-Glutamine + 5-Phospho-alpha-D-ribose 1-diphosphate + H2O (R01072, EC 2.4.2.14). Catalysed by amidophosphoribosyltransferase: EB229_27350.
(2) 5-Phosphoribosylamine <=> 5'-Phosphoribosylglycinamide. ATP + 5-Phosphoribosylamine + Glycine <=> ADP + Orthophosphate + 5'-Phosphoribosylglycinamide (R04144, EC 6.3.4.13). Catalysed by phosphoribosylamine---glycine ligase: purD (EB229_28895).
(3) 5'-Phosphoribosylglycinamide <=> 5'-Phosphoribosyl-N-formylglycinamide. 10-Formyltetrahydrofolate + 5'-Phosphoribosylglycinamide <=> Tetrahydrofolate + 5'-Phosphoribosyl-N-formylglycinamide (R04325, EC 2.1.2.2). Catalysed by phosphoribosylglycinamide formyltransferase 1: EB229_26855.
(4) 5'-Phosphoribosyl-N-formylglycinamide <=> 2-(Formamido)-N1-(5'-phosphoribosyl)acetamidine. ATP + 5'-Phosphoribosyl-N-formylglycinamide + L-Glutamine + H2O <=> ADP + Orthophosphate + 2-(Formamido)-N1-(5'-phosphoribosyl)acetamidine + L-Glutamate (R04463, EC 6.3.5.3). Catalysed by phosphoribosylformylglycinamidine synthase subunit PurS: purS (EB229_24605); phosphoribosylformylglycinamidine synthase subunit PurQ / glutaminase: purQ (EB229_24615); phosphoribosylformylglycinamidine synthase subunit PurL: purL (EB229_24645).
(5) 2-(Formamido)-N1-(5'-phosphoribosyl)acetamidine <=> Aminoimidazole ribotide. ATP + 2-(Formamido)-N1-(5'-phosphoribosyl)acetamidine <=> ADP + Orthophosphate + Aminoimidazole ribotide (R04208, EC 6.3.3.1). Catalysed by phosphoribosylformylglycinamidine cyclo-ligase: EB229_26850.
(6) Aminoimidazole ribotide <=> 5-Carboxyamino-1-(5-phospho-D-ribosyl)imidazole. ATP + Aminoimidazole ribotide + HCO3- <=> ADP + Orthophosphate + 5-Carboxyamino-1-(5-phospho-D-ribosyl)imidazole (R07404, EC 6.3.4.18). Catalysed by 5-(carboxyamino)imidazole ribonucleotide synthase: EB229_06930.
(7) 5-Carboxyamino-1-(5-phospho-D-ribosyl)imidazole <=> 1-(5-Phospho-D-ribosyl)-5-amino-4-imidazolecarboxylate (R07405, EC 5.4.99.18). Catalysed by 5-(carboxyamino)imidazole ribonucleotide mutase: purE (EB229_06935).
(8) 1-(5-Phospho-D-ribosyl)-5-amino-4-imidazolecarboxylate <=> 1-(5'-Phosphoribosyl)-5-amino-4-(N-succinocarboxamide)-imidazole. ATP + 1-(5-Phospho-D-ribosyl)-5-amino-4-imidazolecarboxylate + L-Aspartate <=> ADP + Orthophosphate + 1-(5'-Phosphoribosyl)-5-amino-4-(N-succinocarboxamide)-imidazole (R04591, EC 6.3.2.6). Catalysed by phosphoribosylaminoimidazole-succinocarboxamide synthase: EB229_11655, EB229_24600.
(9) 1-(5'-Phosphoribosyl)-5-amino-4-(N-succinocarboxamide)-imidazole <=> 1-(5'-Phosphoribosyl)-5-amino-4-imidazolecarboxamide. 1-(5'-Phosphoribosyl)-5-amino-4-(N-succinocarboxamide)-imidazole <=> Fumarate + 1-(5'-Phosphoribosyl)-5-amino-4-imidazolecarboxamide (R04559, EC 4.3.2.2). Catalysed by adenylosuccinate lyase: EB229_24570.
(10) 1-(5'-Phosphoribosyl)-5-amino-4-imidazolecarboxamide <=> 1-(5'-Phosphoribosyl)-5-formamido-4-imidazolecarboxamide. 10-Formyltetrahydrofolate + 1-(5'-Phosphoribosyl)-5-amino-4-imidazolecarboxamide <=> Tetrahydrofolate + 1-(5'-Phosphoribosyl)-5-formamido-4-imidazolecarboxamide (R04560, EC 2.1.2.3). Catalysed by phosphoribosylaminoimidazolecarboxamide formyltransferase / IMP cyclohydrolase: purH (EB229_05950).
(11) 1-(5'-Phosphoribosyl)-5-formamido-4-imidazolecarboxamide <=> IMP. IMP + H2O <=> 1-(5'-Phosphoribosyl)-5-formamido-4-imidazolecarboxamide (R01127, EC 3.5.4.10). Catalysed by phosphoribosylaminoimidazolecarboxamide formyltransferase / IMP cyclohydrolase: purH.

[Glycolysis (Embden-Meyerhof pathway), glucose => pyruvate (module M00001, complete in this genome)]
(1) alpha-D-Glucose <=> alpha-D-Glucose 6-phosphate. ATP + alpha-D-Glucose <=> ADP + alpha-D-Glucose 6-phosphate (R01786, EC 2.7.1.2). Catalysed by glucokinase: EB229_03845; glucokinase: EB229_30030. Alternatively: Polyphosphate + alpha-D-Glucose <=> Polyphosphate + alpha-D-Glucose 6-phosphate (R02189, EC 2.7.1.63). Catalysed by polyphosphate glucokinase: EB229_05555.
(2) alpha-D-Glucose 6-phosphate <=> D-Fructose 6-phosphate. Reaction R13199 (EB229_00610), as in step 9 of module M00004.
(3) D-Fructose 6-phosphate <=> D-Fructose 1,6-bisphosphate. ATP + D-Fructose 6-phosphate <=> ADP + D-Fructose 1,6-bisphosphate (R00756, EC 2.7.1.11). Catalysed by ATP-dependent phosphofructokinase / diphosphate-dependent phosphofructokinase: EB229_02305.
(4) D-Fructose 1,6-bisphosphate <=> Glycerone phosphate + D-Glyceraldehyde 3-phosphate (R01068, EC 4.1.2.13). Catalysed by fructose-bisphosphate aldolase, class I: EB229_07190; fructose-bisphosphate aldolase, class II: EB229_29830; fructose-bisphosphate aldolase, class I: EB229_30085.
(5) Glycerone phosphate <=> D-Glyceraldehyde 3-phosphate. D-Glyceraldehyde 3-phosphate <=> Glycerone phosphate (R01015, EC 5.3.1.1). Catalysed by triosephosphate isomerase (TIM): EB229_22585.
(6) D-Glyceraldehyde 3-phosphate <=> 3-Phospho-D-glyceroyl phosphate. D-Glyceraldehyde 3-phosphate + Orthophosphate + NAD+ <=> 3-Phospho-D-glyceroyl phosphate + NADH + H+ (R01061, EC 1.2.1.12). Catalysed by glyceraldehyde 3-phosphate dehydrogenase (phosphorylating): gap (EB229_07210).
(7) 3-Phospho-D-glyceroyl phosphate <=> 3-Phospho-D-glycerate. ATP + 3-Phospho-D-glycerate <=> ADP + 3-Phospho-D-glyceroyl phosphate (R01512, EC 2.7.2.3). Catalysed by phosphoglycerate kinase: pgk (EB229_07200).
(8) 3-Phospho-D-glycerate <=> 2-Phospho-D-glycerate. 2-Phospho-D-glycerate <=> 3-Phospho-D-glycerate (R01518, EC 5.4.2.11). Catalysed by 2,3-bisphosphoglycerate-dependent phosphoglycerate mutase: EB229_03830.
(9) 2-Phospho-D-glycerate <=> Phosphoenolpyruvate. 2-Phospho-D-glycerate <=> Phosphoenolpyruvate + H2O (R00658, EC 4.2.1.11). Catalysed by enolase 1/2/3: EB229_23335.
(10) Phosphoenolpyruvate <=> Pyruvate. ATP + Pyruvate <=> ADP + Phosphoenolpyruvate (R00200, EC 2.7.1.40). Catalysed by pyruvate kinase: pyk (EB229_06900).

[Cobalamin biosynthesis, aerobic, uroporphyrinogen III => precorrin 2 => cobyrinate a,c-diamide (module M00925, complete in this genome)]
(1) Uroporphyrinogen III <=> Precorrin 2. 2 S-Adenosyl-L-methionine + Uroporphyrinogen III <=> 2 S-Adenosyl-L-homocysteine + Precorrin 2 (R03194, EC 2.1.1.107). Catalysed by uroporphyrin-III C-methyltransferase / precorrin-2 dehydrogenase / sirohydrochlorin ferrochelatase: cobA (EB229_09090); uroporphyrin-III C-methyltransferase: cobA (EB229_19385).
(2) Precorrin 2 <=> Precorrin 3A. S-Adenosyl-L-methionine + Precorrin 2 <=> S-Adenosyl-L-homocysteine + Precorrin 3A + H+ (R03948, EC 2.1.1.130). Catalysed by precorrin-2/cobalt-factor-2 C20-methyltransferase: EB229_19415.
(3) Precorrin 3A <=> Precorrin 3B. Precorrin 3A + Oxygen + NADH + H+ <=> Precorrin 3B + NAD+ + H2O (R05217, EC 1.14.13.83). Catalysed by precorrin-3B synthase: cobG (EB229_19425).
(4) Precorrin 3B <=> Precorrin 4. S-Adenosyl-L-methionine + Precorrin 3B <=> S-Adenosyl-L-homocysteine + Precorrin 4 (R05180, EC 2.1.1.131). Catalysed by precorrin-3B C17-methyltransferase / cobalt-factor III methyltransferase: EB229_19410.
(5) Precorrin 4 <=> Precorrin 5. S-Adenosyl-L-methionine + Precorrin 4 <=> S-Adenosyl-L-homocysteine + Precorrin 5 (R05181, EC 2.1.1.133). Catalysed by precorrin-4/cobalt-precorrin-4 C11-methyltransferase: cobM (EB229_19390).
(6) Precorrin 5 <=> Precorrin 6X. Precorrin 6X + Acetate + S-Adenosyl-L-homocysteine <=> Precorrin 5 + S-Adenosyl-L-methionine + H2O (R05219, EC 2.1.1.152). Catalysed by precorrin-6A synthase: EB229_19110.
(7) Precorrin 6X <=> Precorrin 6Y. Precorrin 6Y + NADP+ <=> Precorrin 6X + NADPH + H+ (R05150, EC 1.3.1.54). Catalysed by precorrin-6A/cobalt-precorrin-6A reductase: EB229_19405.
(8) Precorrin 6Y <=> Precorrin 8X. 2 S-Adenosyl-L-methionine + Precorrin 6Y <=> 2 S-Adenosyl-L-homocysteine + Precorrin 8X + CO2 (R05149, EC 2.1.1.132). Catalysed by precorrin-6B C5,15-methyltransferase / cobalt-precorrin-6B C5,C15-methyltransferase: EB229_19400.
(9) Precorrin 8X <=> Hydrogenobyrinate (R05177, EC 5.4.99.61). Catalysed by precorrin-8X/cobalt-precorrin-8 methylmutase: EB229_19420.
(10) Hydrogenobyrinate <=> Hydrogenobyrinate a,c diamide. Hydrogenobyrinate + 2 L-Glutamine + 2 ATP + 2 H2O <=> Hydrogenobyrinate a,c diamide + 2 Orthophosphate + 2 L-Glutamate + 2 ADP (R05224, EC 6.3.5.9). Catalysed by cobyrinic acid a,c-diamide synthase: EB229_19380.
(11) Hydrogenobyrinate a,c diamide <=> Cob(II)yrinate a,c diamide. Hydrogenobyrinate a,c diamide + Cobalt ion + ATP + H2O <=> Cob(II)yrinate a,c diamide + Orthophosphate + ADP + H+ (R05227, EC 6.6.1.2). Catalysed by cobaltochelatase CobN: cobN (EB229_19430); cobaltochelatase CobS: cobS (EB229_07950); cobaltochelatase CobT: cobT (EB229_07955).
